Pyruvate metabolism in Bacteroides sp 20 3
Subsystem of AGORA2 Bacteroides sp 20 3, a genome-scale metabolic model of Bacteroides sp 20 3, version 2.01. It holds 14 reactions and 20 genes.

- butanol + NAD+ <=> Butanal + H+ + NADH in the cytosol. alcohol dehydrogenase (butanol) (EC 1.1.1.-), encoded by 469591.4.peg.3202. MetaNetX MNXR15352.
- 2 Ferricytochrome c + D-lactate => 2 Ferrocytochrome C + 2 H+ + Pyruvate in the cytosol. D-Lactate dehydrogenase irreversible (EC 1.1.2.4, 1.1.2.5), encoded by 469591.4.peg.2698. MetaNetX MNXR68632.
- D-lactate + NAD+ <=> H+ + NADH + Pyruvate in the cytosol. D-Lactate Dehydrogenase (EC 1.1.1.28), encoded by 469591.4.peg.2698. Rhea 16372; KEGG R00704; MetaNetX MNXR101037.
- CoA + Pyruvate => Acetyl-CoA + Formate in the cytosol. pyruvate formate lyase (EC 2.3.1.54), encoded by (469591.4.peg.1806 and 469591.4.peg.1807) or (469591.4.peg.268 and 469591.4.peg.269) or (469591.4.peg.3008 and 469591.4.peg.3009). MetaNetX MNXR4175.
- Acetyl-CoA + Carboxybiotin-carboxyl-carrier protein => Holocarboxylase (biotin covalent bound to Lys residue of apoC) + Malonyl-CoA in the cytosol. Acetyl-CoA:carbon-dioxide ligase (ADP-forming) (EC 6.4.1.2), encoded by 469591.4.peg.1442 or 469591.4.peg.3133 or 469591.4.peg.445. MetaNetX MNXR48676.
- Acetyl-CoA + CO2 + Reduced ferredoxin <=> CoA + Oxidized ferredoxin + H+ + Pyruvate in the cytosol. Pyruvate-flavodoxin oxidoreductase (EC 1.2.7.-) (EC 1.2.7.1), encoded by 469591.4.peg.1506. MetaNetX MNXR84837.
- H2O + Pyruvate + Ubiquinone-8 => Acetate + CO2 + Ubiquinol-8 in the cytosol. pyruvate oxidase (EC 1.2.2.2), encoded by 469591.4.peg.2833. MetaNetX MNXR55841.
- Acetate + ATP <=> Acetyl phosphate + ADP in the cytosol. acetate kinase (EC 2.7.2.1), encoded by 469591.4.peg.244. MetaNetX MNXR390.
- Acetyl-CoA + phosphate <=> Acetyl phosphate + CoA in the cytosol. phosphotransacetylase (EC 2.3.1.8), encoded by 469591.4.peg.243. MetaNetX MNXR4502.
- H2O + (S)-lactaldehyde + NAD+ => 2 H+ + L-lactate + NADH in the cytosol. Lactaldehyde Dehydrogenase (EC 1.2.1.22), encoded by 469591.4.peg.3963. Rhea 14280; KEGG R01446; MetaNetX MNXR101018.
- D-lactate + Ubiquinone-8 => Pyruvate + Ubiquinol-8 in the cytosol. D-lactate dehydrogenase (EC 1.1.2.4), encoded by 469591.4.peg.2698. MetaNetX MNXR69308.
- L-malate + NADP+ => CO2 + NADPH + Pyruvate in the cytosol. Malic Enzyme (NADP) (EC 1.1.1.40), encoded by 469591.4.peg.1555. Rhea 18256; KEGG R00216; MetaNetX MNXR101443.
- Dihydroxyacetone phosphate => methylglyoxal + phosphate in the cytosol. Methylglyoxal Synthase (EC 4.2.3.3), encoded by 469591.4.peg.3940 or 469591.4.peg.558. Rhea 17940; KEGG R01016; MetaNetX MNXR101551.
- Reduced glutathione + methylglyoxal => (R)-S-lactoylglutathionate(1-) in the cytosol. Lactoylglutathione Lyase (EC 4.4.1.5), encoded by 469591.4.peg.657. Rhea 19072; KEGG R02530; MetaNetX MNXR100355.